One subsystem of SRR9219900.asm1 (Gibbons-Lab/2021_microbiome_course_data), a genome-scale metabolic model of an organism or community that the file does not name: 4 reactions and 6 genes.
The model file names no subsystems; reactions are grouped by the subsystem or pathway that their identifiers have in BiGG, VMH, KEGG or MetaCyc, so a group may be only a fragment of its pathway.

reaction | equation | compartment | EC | gene rule | PMID
Selenate adenylyltransferase | ATP + H+ + Selenate => Adenylylselenate + Diphosphate | cytosol | 2.7.7.4 | k141_36_117 or (k141_36_118 and k141_36_119) | -
Adenylyl-selenate kinase | Adenylylselenate + ATP => 3'-Phosphoadenylylselenate + ADP + H+ | cytosol | 2.7.1.25 | k141_36_117 or (k141_36_118 and k141_36_119) | -
O3-Acetyl-L-serine acetate-lyase (adding hydrogen sulfide), cytosol | O-Acetyl-L-serine + Selenide => Acetate + Selenocysteine | cytosol | 2.5.1.47 | k141_33_4 or k141_49_4 | -
Selenocysteine lyase (nadph) | Nicotinamide adenine dinucleotide phosphate - reduced + Selenocysteine => L-Alanine + Nicotinamide adenine dinucleotide phosphate + Selenide | cytosol | - | k141_95_9 | -

Subsystem: Selenoamino acid metabolism